Phosphatidylethanolamine Biosynthesis PE(20:3(5Z,8Z,11Z)/14:1(9Z)) (PW152310)

Organism: Bos taurus
Category: Metabolic
Propagated by homology from PW016363

Reactions among these elements:
1. Ethanolamine + Adenosine triphosphate => O-Phosphoethanolamine + Adenosine diphosphate + Hydrogen Ion; catalyst: Choline/ethanolamine kinase
2. Cytidine triphosphate + O-Phosphoethanolamine => Pyrophosphate + CDP-ethanolamine; catalyst: Ethanolamine-phosphate cytidylyltransferase (PCYT2)
3. CDP-ethanolamine + DG(20:3(5Z,8Z,11Z)/14:1(9Z)/0:0) => Cytidine monophosphate + PE(20:3(5Z,8Z,11Z)/14:1(9Z)); catalyst: Choline/ethanolaminephosphotransferase
4. PC(20:3(5Z,8Z,11Z)/14:1(9Z)) + L-Serine => Choline + PS(20:3(5Z,8Z,11Z)/14:1(9Z)); catalyst: Phosphatidylserine synthase
5. PS(20:3(5Z,8Z,11Z)/14:1(9Z)) => PE(20:3(5Z,8Z,11Z)/14:1(9Z)) + Carbon dioxide; catalyst: Phosphatidylserine decarboxylase

Proteins:
Ethanolamine-phosphate cytidylyltransferase (PCYT2, Q5EA75)

Metabolites:
Adenosine diphosphate; Adenosine triphosphate; Carbon dioxide; CDP-ethanolamine; Choline; Cytidine monophosphate; Cytidine triphosphate; DG(20:3(5Z,8Z,11Z)/14:1(9Z)/0:0); Ethanolamine; Hydrogen Ion; L-Serine; O-Phosphoethanolamine; PC(20:3(5Z,8Z,11Z)/14:1(9Z)); PE(20:3(5Z,8Z,11Z)/14:1(9Z)); Phosphatidylcholine; PS(20:3(5Z,8Z,11Z)/14:1(9Z)); Pyrophosphate

Summary:
Phosphatidylethanolamines (PE) are a class of phospholipids that incorporate a phosphoric acid headgroup into a diacylglycerol backbone. They are the second most abundant phospholipid in eukaryotic cell membranes, and contrary to phosphatidylcholine, it is concentrated with phosphatidylserine in the cell membrane's inner leaflet. In Homo sapiens, there exist two phosphatidylethanolamine biosynthesis pathways. In the visualization, all enzymes that are dark green in colour are membrane-localized. The first pathway synthesizes phosphatidylethanolamine from ethanolamine via the Kennedy pathway. First, the cytosol-localized enzyme choline/ethanolamine kinase catalyzes the conversion of choline into phosphocholine. Second, choline-phosphate cytidylyltransferase, localized to the endoplasmic reticulum membrane, catalyzes the conversion of phosphocholine to CDP-choline. Last, choline/ethanolaminephosphotransferase catalyzes phosphatidylcholine biosynthesis from CDP-choline. It requires either magnesium or manganese ions as cofactors. Phosphatidylethanolamine is also synthesized from phosphatidylserine at the mitochondrial inner membrane by phosphatidylserine decarboxylase. Phosphatidylserine, itself, is synthesized using a base-exchange reaction with phosphatidylcholine. This reaction is catalyzed by phosphatidylserine synthase which is located in the endoplasmic reticulum membrane.